A KEGG organism pathway
Organism: Sphingopyxis sp. 113P3 (Prokaryotes > Bacteria > Alphaproteobacteria > Sphingopyxis)
The steps and any description are KEGG's general ones. This genome's genes are matched to them by orthology.

## Reaction sequence 1
Step 1: Uroporphyrinogen III => Precorrin 2. 2 S-Adenosyl-L-methionine + Uroporphyrinogen III <=> 2 S-Adenosyl-L-homocysteine + Precorrin 2 (R03194, EC 2.1.1.107). Catalysed by uroporphyrin-III C-methyltransferase / precorrin-2 dehydrogenase / sirohydrochlorin ferrochelatase: LH20_13830; uroporphyrin-III C-methyltransferase: LH20_07475, LH20_08490.
Step 2: Precorrin 2 => Precorrin 3A. S-Adenosyl-L-methionine + Precorrin 2 <=> S-Adenosyl-L-homocysteine + Precorrin 3A + H+ (R03948, EC 2.1.1.130). Catalysed by precorrin-2/cobalt-factor-2 C20-methyltransferase: LH20_21935.
Step 3: Precorrin 3A => Precorrin 3B. Precorrin 3A + Oxygen + NADH + H+ <=> Precorrin 3B + NAD+ + H2O (R05217, EC 1.14.13.83). Catalysed by precorrin-3B synthase: LH20_21945.
Step 4: Precorrin 3B => Precorrin 4. S-Adenosyl-L-methionine + Precorrin 3B <=> S-Adenosyl-L-homocysteine + Precorrin 4 (R05180, EC 2.1.1.131). Catalysed by precorrin-3B C17-methyltransferase / cobalt-factor III methyltransferase: LH20_21930.
Step 5: Precorrin 4 => Precorrin 5. S-Adenosyl-L-methionine + Precorrin 4 <=> S-Adenosyl-L-homocysteine + Precorrin 5 (R05181, EC 2.1.1.133). Catalysed by precorrin-4/cobalt-precorrin-4 C11-methyltransferase: LH20_21910.
Step 6: Precorrin 5 => Precorrin 6X. Precorrin 6X + Acetate + S-Adenosyl-L-homocysteine <=> Precorrin 5 + S-Adenosyl-L-methionine + H2O (R05219, EC 2.1.1.152). Catalysed by precorrin-6A synthase: LH20_21900.
Step 7: Precorrin 6X => Precorrin 6Y. Precorrin 6Y + NADP+ <=> Precorrin 6X + NADPH + H+ (R05150, EC 1.3.1.54). Catalysed by precorrin-6A/cobalt-precorrin-6A reductase: LH20_21925.
Step 8: Precorrin 6Y => Precorrin 8X. 2 S-Adenosyl-L-methionine + Precorrin 6Y <=> 2 S-Adenosyl-L-homocysteine + Precorrin 8X + CO2 (R05149, EC 2.1.1.132). Catalysed by precorrin-6B C5,15-methyltransferase / cobalt-precorrin-6B C5,C15-methyltransferase: LH20_21920.
Step 9: Precorrin 8X <=> Hydrogenobyrinate (R05177, EC 5.4.99.61). Catalysed by precorrin-8X/cobalt-precorrin-8 methylmutase: cobH (LH20_21940).
Step 10: Hydrogenobyrinate => Hydrogenobyrinate a,c diamide. Hydrogenobyrinate + 2 L-Glutamine + 2 ATP + 2 H2O <=> Hydrogenobyrinate a,c diamide + 2 Orthophosphate + 2 L-Glutamate + 2 ADP (R05224, EC 6.3.5.9). Catalysed by cobyrinic acid a,c-diamide synthase: LH20_21905.
Step 11: Hydrogenobyrinate a,c diamide => Cob(II)yrinate a,c diamide. Hydrogenobyrinate a,c diamide + Cobalt ion + ATP + H2O <=> Cob(II)yrinate a,c diamide + Orthophosphate + ADP + H+ (R05227, EC 6.6.1.2). Catalysed by cobaltochelatase CobN: cobN (LH20_21950); cobaltochelatase CobS: LH20_02470; cobaltochelatase CobT: LH20_02460.

## Reaction sequence 2
Step 1: Cob(II)yrinate a,c diamide => Adenosyl cobyrinate a,c diamide. 2 ATP + 2 Cob(II)yrinate a,c diamide + [Reduced NADPH---hemoprotein reductase] <=> 2 Triphosphate + 2 Adenosyl cobyrinate a,c diamide + [Oxidized NADPH---hemoprotein reductase] (R12184, EC 2.5.1.17). Catalysed by cob(I)alamin adenosyltransferase: LH20_18590; cob(I)alamin adenosyltransferase: LH20_21895.
Step 2: Adenosyl cobyrinate a,c diamide => Adenosyl cobyrinate hexaamide. Adenosyl cobyrinate a,c diamide + 4 L-Glutamine + 4 ATP + 4 H2O <=> Adenosyl cobyrinate hexaamide + 4 L-Glutamate + 4 Orthophosphate + 4 ADP (R05225, EC 6.3.5.10). Catalysed by adenosylcobyric acid synthase: LH20_21855.
Step 3: Adenosyl cobyrinate hexaamide => Adenosyl cobinamide. ATP + Adenosyl cobyrinate hexaamide + (R)-1-Aminopropan-2-ol <=> ADP + Orthophosphate + Adenosyl cobinamide (R07302, EC 6.3.1.10). Catalysed by cobalamin biosynthesis protein CobC: LH20_21865; adenosylcobinamide-phosphate synthase: LH20_21860.
Step 4: Adenosyl cobinamide => Adenosyl cobinamide phosphate. Adenosyl cobinamide + ATP <=> Adenosyl cobinamide phosphate + ADP (R05221, EC 2.7.1.156). Catalysed by adenosylcobinamide kinase / adenosylcobinamide-phosphate guanylyltransferase: LH20_21850. Alternatively: Adenosyl cobinamide + GTP <=> Adenosyl cobinamide phosphate + GDP (R06558, EC 2.7.1.156). Catalysed by adenosylcobinamide kinase / adenosylcobinamide-phosphate guanylyltransferase: LH20_21850.
- Alternative to steps 3-4: Adenosyl cobyrinate hexaamide => Adenosyl cobinamide phosphate. Adenosyl cobyrinate hexaamide + D-1-Aminopropan-2-ol O-phosphate + ATP <=> Adenosyl cobinamide phosphate + ADP + Orthophosphate (R06529, EC 6.3.1.10). Catalysed by cobalamin biosynthesis protein CobC: LH20_21865; adenosylcobinamide-phosphate synthase: LH20_21860.
Step 5: Adenosyl cobinamide phosphate => Adenosine-GDP-cobinamide. Adenosyl cobinamide phosphate + GTP <=> Adenosine-GDP-cobinamide + Diphosphate (R05222, EC 2.7.7.62). Catalysed by adenosylcobinamide kinase / adenosylcobinamide-phosphate guanylyltransferase: LH20_21850.
Step 6: New starting compound: Dimethylbenzimidazole => N1-(5-Phospho-alpha-D-ribosyl)-5,6-dimethylbenzimidazole. Nicotinate D-ribonucleotide + Dimethylbenzimidazole <=> Nicotinate + N1-(5-Phospho-alpha-D-ribosyl)-5,6-dimethylbenzimidazole + H+ (R04148, EC 2.4.2.21). Catalysed by nicotinate-nucleotide--dimethylbenzimidazole phosphoribosyltransferase: LH20_21880.
Step 7: N1-(5-Phospho-alpha-D-ribosyl)-5,6-dimethylbenzimidazole => alpha-Ribazole. N1-(5-Phospho-alpha-D-ribosyl)-5,6-dimethylbenzimidazole + H2O <=> alpha-Ribazole + Orthophosphate (R04594, EC 3.1.3.73). Catalysed by alpha-ribazole phosphatase: LH20_21875.
Step 8: Adenosine-GDP-cobinamide + alpha-Ribazole => Cobamide coenzyme. Cobamide coenzyme + GMP <=> Adenosine-GDP-cobinamide + alpha-Ribazole (R05223, EC 2.7.8.26). Catalysed by adenosylcobinamide-GDP ribazoletransferase: LH20_21870.

## Reaction sequence 3 (genes listed for only part of it)
Step 1: Uroporphyrinogen III => Precorrin 2. Reaction R03194 (LH20_13830, LH20_07475, LH20_08490), as in step 1 of reaction sequence 1.
Step 2: Precorrin 2 => Sirohydrochlorin. Precorrin 2 + NAD+ <=> Sirohydrochlorin + NADH + H+ (R03947, EC 1.3.1.76). Catalysed by uroporphyrin-III C-methyltransferase / precorrin-2 dehydrogenase / sirohydrochlorin ferrochelatase: LH20_13830.
Step 3: Sirohydrochlorin => Cobalt-sirohydrochlorin. Reaction R05807. No gene is listed for this step.
Step 4: Cobalt-sirohydrochlorin => Cobalt-factor III. Cobalt-sirohydrochlorin + S-Adenosyl-L-methionine <=> Cobalt-factor III + S-Adenosyl-L-homocysteine (R05808, EC 2.1.1.151). Catalysed by precorrin-2/cobalt-factor-2 C20-methyltransferase: LH20_21935.
Step 5: Cobalt-factor III => Cobalt-precorrin 4. S-Adenosyl-L-methionine + Cobalt-factor III + Reduced acceptor <=> S-Adenosyl-L-homocysteine + Cobalt-precorrin 4 + Acceptor (R11580, EC 2.1.1.272). Catalysed by precorrin-3B C17-methyltransferase / cobalt-factor III methyltransferase: LH20_21930.
Step 6: Cobalt-precorrin 4 => Cobalt-precorrin 5A. Cobalt-precorrin 4 + S-Adenosyl-L-methionine <=> Cobalt-precorrin 5A + S-Adenosyl-L-homocysteine (R05810, EC 2.1.1.271). Catalysed by precorrin-4/cobalt-precorrin-4 C11-methyltransferase: LH20_21910.
Step 7: Cobalt-precorrin 5A => Cobalt-precorrin 5B. Cobalt-precorrin 5A + H2O <=> Cobalt-precorrin 5B + Acetaldehyde (R07772, EC 3.7.1.12). Catalysed by cobalt-precorrin 5A hydrolase: LH20_21915.
Step 8: Cobalt-precorrin 5B => Cobalt-precorrin 6. Reaction R07773. No gene is listed for this step.
Step 9: Cobalt-precorrin 6 => Cobalt-dihydro-precorrin 6. Cobalt-precorrin 6 + NADH + H+ <=> Cobalt-dihydro-precorrin 6 + NAD+ (R05812, EC 1.3.1.106). Catalysed by precorrin-6A/cobalt-precorrin-6A reductase: LH20_21925.
Step 10: Cobalt-dihydro-precorrin 6 => Cobalt-precorrin 7. Cobalt-dihydro-precorrin 6 + S-Adenosyl-L-methionine <=> Cobalt-precorrin 7 + S-Adenosyl-L-homocysteine + CO2 (R07774, EC 2.1.1.196). Catalysed by precorrin-6B C5,15-methyltransferase / cobalt-precorrin-6B C5,C15-methyltransferase: LH20_21920.
Step 11: Cobalt-precorrin 7 => Cobalt-precorrin 8. Cobalt-precorrin 7 + S-Adenosyl-L-methionine <=> Cobalt-precorrin 8 + S-Adenosyl-L-homocysteine (R07775, EC 2.1.1.289). Catalysed by precorrin-6B C5,15-methyltransferase / cobalt-precorrin-6B C5,C15-methyltransferase: LH20_21920.
Step 12: Cobalt-precorrin 8 <=> Cobyrinate (R05814, EC 5.4.99.60). Catalysed by precorrin-8X/cobalt-precorrin-8 methylmutase: cobH.
Step 13: Cobyrinate => Cob(II)yrinate a,c diamide. Cobyrinate + 2 L-Glutamine + 2 ATP + 2 H2O <=> Cob(II)yrinate a,c diamide + 2 L-Glutamate + 2 ADP + 2 Orthophosphate (R05815, EC 6.3.5.11). Catalysed by cobyrinic acid a,c-diamide synthase: LH20_21905.

## Reaction sequence 4 (genes listed for only part of it)
Step 1: L-Glutamate => L-Glutamyl-tRNA(Glu). tRNA(Glu) + L-Glutamate + ATP <=> L-Glutamyl-tRNA(Glu) + Diphosphate + AMP (R05578, EC 6.1.1.17). Catalysed by glutamyl-tRNA synthetase: LH20_09895, LH20_21495.
Step 2: L-Glutamyl-tRNA(Glu) => (S)-4-Amino-5-oxopentanoate. Reaction R04109. No gene is listed for this step.
Step 3: (S)-4-Amino-5-oxopentanoate => 5-Aminolevulinate. Reaction R02272. No gene is listed for this step.
Step 4: 5-Aminolevulinate => Porphobilinogen. 2 5-Aminolevulinate <=> Porphobilinogen + 2 H2O (R00036, EC 4.2.1.24). Catalysed by porphobilinogen synthase: LH20_16625.
Step 5: Porphobilinogen => Hydroxymethylbilane. 4 Porphobilinogen + H2O <=> Hydroxymethylbilane + 4 Ammonia (R00084, EC 2.5.1.61). Catalysed by hydroxymethylbilane synthase: LH20_20810.
Step 6: Hydroxymethylbilane => Uroporphyrinogen III. Hydroxymethylbilane <=> Uroporphyrinogen III + H2O (R03165, EC 4.2.1.75). Catalysed by uroporphyrinogen-III synthase: LH20_20805.
Step 7: Uroporphyrinogen III => Coproporphyrinogen III. Uroporphyrinogen III <=> Coproporphyrinogen III + 4 CO2 (R03197, EC 4.1.1.37). Catalysed by uroporphyrinogen decarboxylase: LH20_20970.
Step 8: Coproporphyrinogen III => Protoporphyrinogen IX. Coproporphyrinogen III + Oxygen <=> Protoporphyrinogen IX + 2 CO2 + 2 H2O (R03220, EC 1.3.3.3). Catalysed by coproporphyrinogen III oxidase: LH20_10570. Alternatively: Coproporphyrinogen III + 2 S-Adenosyl-L-methionine <=> Protoporphyrinogen IX + 2 CO2 + 2 L-Methionine + 2 5'-Deoxyadenosine (R06895, EC 1.3.98.3). Catalysed by oxygen-independent coproporphyrinogen III oxidase: LH20_12950.
Step 9: Protoporphyrinogen IX => Protoporphyrin. Protoporphyrinogen IX + 3 Acceptor <=> Protoporphyrin + 3 Reduced acceptor (R12605, EC 1.3.99.-). Catalysed by protoporphyrinogen IX oxidase: LH20_04060, LH20_20965.
Step 10: Protoporphyrin => Heme. Protoporphyrin + Fe2+ <=> Heme + 2 H+ (R00310, EC 4.98.1.1). Catalysed by protoporphyrin/coproporphyrin ferrochelatase: hemH (LH20_00505).

## Further reactions
- Coproporphyrin III => Fe-coproporphyrin III. Fe-coproporphyrin III + 2 H+ <=> Coproporphyrin III + Fe2+ (R11329, EC 4.99.1.9). Catalysed by protoporphyrin/coproporphyrin ferrochelatase: hemH.
- Glycine => 5-Aminolevulinate. Succinyl-CoA + Glycine <=> 5-Aminolevulinate + CoA + CO2 (R00830, EC 2.3.1.37). Catalysed by 5-aminolevulinate synthase: LH20_11630.
- Sirohydrochlorin => Siroheme. Siroheme + 2 H+ <=> Fe2+ + Sirohydrochlorin (R02864, EC 4.99.1.4). Catalysed by uroporphyrin-III C-methyltransferase / precorrin-2 dehydrogenase / sirohydrochlorin ferrochelatase: LH20_13830.
- Cob(I)yrinate a,c diamide => Adenosyl cobyrinate a,c diamide. Cob(I)yrinate a,c diamide + ATP <=> Adenosyl cobyrinate a,c diamide + Triphosphate (R05220, EC 2.5.1.17). Catalysed by cob(I)alamin adenosyltransferase: LH20_18590; cob(I)alamin adenosyltransferase: LH20_21895.
- Uroporphyrinogen I => Coproporphyrinogen I. Uroporphyrinogen I <=> Coproporphyrinogen I + 4 CO2 (R04972, EC 4.1.1.37). Catalysed by uroporphyrinogen decarboxylase: LH20_20970.
- Fe2+ => Fe3+. Oxygen + 4 Fe2+ + 4 H+ <=> 4 Fe3+ + 2 H2O (R00078, EC 1.16.3.1). Catalysed by bacterioferritin: LH20_15175.
- Heme => Heme O. Heme + H2O + trans,trans-Farnesyl diphosphate <=> Heme O + Diphosphate (R07411, EC 2.5.1.141). Catalysed by heme o synthase: LH20_09620.
- Heme O => Heme A. Heme O + H2O + 2 Acceptor <=> Heme A + 2 Reduced acceptor (R07412, EC 1.17.99.9). Catalysed by heme a synthase: LH20_16260.
- Cob(I)alamin => Cobamide coenzyme. ATP + Cob(I)alamin <=> Triphosphate + Cobamide coenzyme (R01492, EC 2.5.1.17). Catalysed by cob(I)alamin adenosyltransferase: LH20_18590; cob(I)alamin adenosyltransferase: LH20_21895.
- Cobinamide => Adenosyl cobinamide. ATP + Cobinamide <=> Triphosphate + Adenosyl cobinamide (R07268, EC 2.5.1.17). Catalysed by cob(I)alamin adenosyltransferase: LH20_18590; cob(I)alamin adenosyltransferase: LH20_21895.

The pathway described above: Porphyrin metabolism - Sphingopyxis sp. 113P3
KEGG pathway sphp00860
Class: Metabolism > Metabolism of cofactors and vitamins

Porphyrins are a group of chemical compounds with the backbone ring structure consisting of four linked pyrrole units. Metal complexes of porphyrins, as well as those of corrinoids with the one-carbon shorter ring structure, play important biological roles. They include iron-containing heme, magnesium-containing chlorophyll, nickel-containing coenzyme F430 and cobalt-containing cobamide (such as vitamin B12 coenzyme) as shown in this map.

## Modules complete in this genome
- Cobalamin biosynthesis, cobyrinate a,c-diamide => cobalamin (M00122)
- Cobalamin biosynthesis, aerobic, uroporphyrinogen III => precorrin 2 => cobyrinate a,c-diamide (M00925)
